AGORA2 Salmonella enterica subsp enterica serovar Agona str 53 F 08: Vitamin B6 metabolism
Organism: Salmonella enterica subsp enterica serovar Agona str 53 F 08
15 reactions and 22 genes.

- D-Erythrose 4-phosphate + H2O + NAD+ <=> 4-Phospho-D-erythronate + 2 H+ + NADH in the cytosol. Erythrose 4-phosphate dehydrogenase (EC 1.2.1.72), encoded by (SA53_RS21590 or SA53_RS19695) or (WP_000218338.1 or SA53_RS10435).
- 4-Phospho-D-erythronate + NAD+ <=> H+ + NADH + 2-Oxo-3-hydroxy-4-phosphobutanoate in the cytosol. Erythronate 4-phosphate (4per) dehydrogenase (EC 1.1.1.290), encoded by 1265676.3.177_3.peg.
- L-glutamate + 2-Oxo-3-hydroxy-4-phosphobutanoate <=> 2-Oxoglutarate + O-Phospho-4-hydroxy-L-threonine in the cytosol. O-Phospho-4-hydroxy-L-threonine:2-oxoglutarate aminotransferase (EC 2.6.1.52), encoded by 1265676.3.2707.peg.
- H2O + O-Phospho-4-hydroxy-L-threonine => 4-Hydroxy-L-threonine + phosphate in the cytosol. 4-Hydroxy-L-threonine synthase (EC 4.2.3.1), encoded by WP_000781110.1 or SA53_RS26360.
- NAD+ + O-Phospho-4-hydroxy-L-threonine <=> 2-Amino-3-oxo-4-phosphonooxybutyrate + H+ + NADH in the cytosol. NAD-dependent threonine 4-phosphate dehydrogenase (EC 1.1.1.262), encoded by 1265676.3.972_6.peg.
- 2-Amino-3-oxo-4-phosphonooxybutyrate + H+ => 3-Amino-2-oxopropyl phosphate + CO2 in the cytosol. 4-hydroxythreonine-4-phosphate dehydrogenase (EC 1.1.1.262), encoded by WP_000448751.1 or SA53_RS24905 or SA53_RS11230.
- 3-Amino-2-oxopropyl phosphate + 1-deoxy-D-xylulose 5-phosphate => 2 H2O + H+ + Pyridoxine 5-phosphate + phosphate in the cytosol. pyridoxine 5-phosphate synthase (EC 2.6.99.2), encoded by 1265676.3.1794.peg.
- O2 + Pyridoxine 5-phosphate => Hydrogen peroxide + Pyridoxal 5-phosphate in the cytosol. Pyridoxine 5-Phosphate Oxidase (EC 1.4.3.5), encoded by 1265676.3.1028.peg.
- H2O + Pyridoxal 5-phosphate => phosphate + Pyridoxal in the cytosol. Pyridoxal 5-Phosphate Phosphatase (EC 3.1.3.74), encoded by 1265676.3.3353_16.peg.
- ATP + Pyridoxal => ADP + H+ + Pyridoxal 5-phosphate in the cytosol. Pyridoxal Kinase (EC 2.7.1.35), encoded by 1265676.3.1026_11.peg or 1265676.3.1639_11.peg.
- NAD+ + Pyridoxine 5-phosphate => H+ + NADH + Pyridoxal 5-phosphate in the cytosol. pyridoxine 5-phosphate oxidase (anaerboic (EC 1.4.3.5), no gene assigned.
- NAD+ + O-Phospho-4-hydroxy-L-threonine <=> 3-Amino-2-oxopropyl phosphate + CO2 + NADH in the cytosol. 4-(phosphonooxy)threonine:NAD oxidoreductase, encoded by SA53_RS11230 or WP_000448751.1 or SA53_RS24905.
- ATP + Pyridoxamine => ADP + H+ + Pyridoxamine 5-phosphate in the cytosol. Pyridoxamine Kinase (EC 2.7.1.35), encoded by (SA53_RS14260 or SA53_RS11475) or (SA53_RS26365 or WP_000241685.1).
- H2O + O2 + Pyridoxamine 5-phosphate => Hydrogen peroxide + Ammonium + Pyridoxal 5-phosphate in the cytosol. Pyridoxamine 5-Phosphate Oxidase (EC 1.4.3.5), encoded by SA53_RS11485.
- ATP + Pyridoxine => ADP + H+ + Pyridoxine 5-phosphate in the cytosol. Pyridoxine Kinase (EC 2.7.1.35), encoded by (SA53_RS11475 or SA53_RS14260) or (SA53_RS26365 or WP_000241685.1).